blankName (saracardoso/Metabolic_Models): Fatty acid elongation (even-chain)
Organism: Homo sapiens
20 reactions and 15 genes.

- H+ + malonyl-CoA + palmitoyl-CoA -> 3-oxooctadecanoyl-CoA + CO2 + CoA in the cytosol. MAR02190 (EC 2.3.1.199), encoded by ELOVL5 or ELOVL1 or ELOVL4 or ELOVL3 or ELOVL7 or ELOVL6 or ELOVL2. PMID 16564093, 19505953, 17583696, 12032166, 11567032.
- 3-oxooctadecanoyl-CoA + H+ + NADPH -> 3-hydroxyoctadecanoyl-CoA + NADP+ in the cytosol. MAR02191 (EC 1.1.1.330), encoded by HSD17B12. PMID 10479480, 12482854.
- 3-hydroxyoctadecanoyl-CoA -> (2E)-octadecenoyl-CoA + H2O in the cytosol. MAR02193 (EC 4.2.1.134), encoded by HACD3 or HIGD2A or HACD1 or HACD4 or HACD2. PMID 16564093, 4379659.
- (2E)-octadecenoyl-CoA + H+ + NADPH -> NADP+ + stearoyl-CoA in the cytosol. MAR02194 (EC 1.3.1.93), encoded by TECR or TECRL. PMID 12482854, 10479480.
- H+ + malonyl-CoA + stearoyl-CoA -> 3-oxoeicosanoyl-CoA + CO2 + CoA in the cytosol. MAR02201 (EC 2.3.1.199), encoded by ELOVL5 or ELOVL1 or ELOVL4 or ELOVL3 or ELOVL7 or ELOVL6 or ELOVL2. PMID 10479480.
- 3-oxoeicosanoyl-CoA + H+ + NADPH -> 3-hydroxyeicosanoyl-CoA + NADP+ in the cytosol. MAR02202 (EC 1.1.1.330), encoded by HSD17B12. PMID 10479480.
- 3-hydroxyeicosanoyl-CoA -> (2E)-eicosenoyl-CoA + H2O in the cytosol. MAR02203 (EC 4.2.1.134), encoded by HACD3 or HIGD2A or HACD1 or HACD4 or HACD2. PMID 10479480.
- (2E)-eicosenoyl-CoA + H+ + NADPH -> eicosanoyl-CoA + NADP+ in the cytosol. MAR02204 (EC 1.3.1.93), encoded by TECR or TECRL. PMID 10479480.
- eicosanoyl-CoA + H+ + malonyl-CoA -> 3-oxodocosanoyl-CoA + CO2 + CoA in the cytosol. MAR02205 (EC 2.3.1.199), encoded by ELOVL5 or ELOVL1 or ELOVL4 or ELOVL3 or ELOVL7 or ELOVL6 or ELOVL2. PMID 10479480, 19826053.
- 3-oxodocosanoyl-CoA + H+ + NADPH -> 3-hydroxydocosanoyl-CoA + NADP+ in the cytosol. MAR02208 (EC 1.1.1.330), encoded by HSD17B12. PMID 10479480.
- 3-hydroxydocosanoyl-CoA -> (2E)-docosenoyl-CoA + H2O in the cytosol. MAR02209 (EC 4.2.1.134), encoded by HACD3 or HIGD2A or HACD1 or HACD4 or HACD2. PMID 10479480.
- (2E)-docosenoyl-CoA + H+ + NADPH -> docosanoyl-CoA + NADP+ in the cytosol. MAR02210 (EC 1.3.1.93), encoded by TECR or TECRL. PMID 10479480.
- docosanoyl-CoA + H+ + malonyl-CoA -> 3-oxotetracosanoyl-CoA + CO2 + CoA in the cytosol. MAR02211 (EC 2.3.1.199), encoded by ELOVL5 or ELOVL1 or ELOVL4 or ELOVL3 or ELOVL7 or ELOVL6 or ELOVL2. PMID 10479480.
- 3-oxotetracosanoyl-CoA + H+ + NADPH -> 3-hydroxytetracosanoyl-CoA + NADP+ in the cytosol. MAR02212 (EC 1.1.1.330), encoded by HSD17B12. PMID 10479480.
- 3-hydroxytetracosanoyl-CoA -> (2E)-tetracosenoyl-CoA + H2O in the cytosol. MAR02213 (EC 4.2.1.134), encoded by HACD3 or HIGD2A or HACD1 or HACD4 or HACD2. PMID 10479480.
- (2E)-tetracosenoyl-CoA + H+ + NADPH -> NADP+ + tetracosanoyl-CoA in the cytosol. MAR02214 (EC 1.3.1.93), encoded by TECR or TECRL. PMID 10479480.
- H+ + malonyl-CoA + tetracosanoyl-CoA -> 3-oxohexacosanoyl-CoA + CO2 + CoA in the cytosol. MAR02215 (EC 2.3.1.199), encoded by ELOVL5 or ELOVL1 or ELOVL4 or ELOVL3 or ELOVL7 or ELOVL6 or ELOVL2. PMID 18728184, 16036915.
- 3-oxohexacosanoyl-CoA + H+ + NADPH -> 3-hydroxyhexacosanoyl-CoA + NADP+ in the cytosol. MAR02217 (EC 1.1.1.330), encoded by HSD17B12.
- 3-hydroxyhexacosanoyl-CoA -> (2E)-hexacosenoyl-CoA + H2O in the cytosol. MAR02218 (EC 4.2.1.134), encoded by HACD3 or HIGD2A or HACD1 or HACD4 or HACD2.
- (2E)-hexacosenoyl-CoA + H+ + NADPH -> hexacosanoyl-CoA + NADP+ in the cytosol. MAR02219 (EC 1.3.1.93), encoded by TECR or TECRL.